Exopolysaccharide biosynthesis - Bacillus thuringiensis Bt407
KEGG pathway btg00543
Organism: Bacillus thuringiensis Bt407 (Prokaryotes > Bacteria > Bacilli > Bacillus)
The steps and any description are KEGG's general ones. This genome's genes are matched to them by orthology.
Class: Metabolism > Glycan biosynthesis and metabolism

[Genes]
tagO (BTB_c53920): putative undecaprenyl-phosphate N-acetylglucosaminyl 1-phosphate transferase TagO [K02851; EC 2.7.8.33, 2.7.8.35]
cysE (BTB_c01110): serine acetyltransferase CysE [K00640; EC 2.3.1.30]
rfbP (BTB_c54750): undecaprenyl-phosphate galactose phosphotransferase RfbP [K16566]
